# Phosphatidylserine synthase 1 (gene PTDSS1, UniProt P48651, HMDBP02190, locus 8q22); also called PSS-1, PtdSer synthase 1, Serine-exchange enzyme I (part 5 of 14)

Organism: Homo sapiens

## Associated metabolites
PC(18:3(9Z,12Z,15Z)/18:0); PC(18:3(9Z,12Z,15Z)/18:1(11Z)); PC(18:3(9Z,12Z,15Z)/18:1(9Z)); PC(18:3(9Z,12Z,15Z)/18:2(9Z,12Z)); PC(18:3(9Z,12Z,15Z)/18:3(6Z,9Z,12Z)); PC(18:3(9Z,12Z,15Z)/18:3(9Z,12Z,15Z)); PC(18:3(9Z,12Z,15Z)/18:4(6Z,9Z,12Z,15Z)); PC(18:3(9Z,12Z,15Z)/20:0); PC(18:3(9Z,12Z,15Z)/20:1(11Z)); PC(18:3(9Z,12Z,15Z)/20:2(11Z,14Z)); PC(18:3(9Z,12Z,15Z)/20:3(5Z,8Z,11Z)); PC(18:3(9Z,12Z,15Z)/20:3(8Z,11Z,14Z)); PC(18:3(9Z,12Z,15Z)/20:4(5Z,8Z,11Z,14Z)); PC(18:3(9Z,12Z,15Z)/20:4(8Z,11Z,14Z,17Z)); PC(18:3(9Z,12Z,15Z)/20:5(5Z,8Z,11Z,14Z,17Z)); PC(18:3(9Z,12Z,15Z)/22:0); PC(18:3(9Z,12Z,15Z)/22:1(13Z)); PC(18:3(9Z,12Z,15Z)/22:2(13Z,16Z)); PC(18:3(9Z,12Z,15Z)/22:4(7Z,10Z,13Z,16Z)); PC(18:3(9Z,12Z,15Z)/22:5(4Z,7Z,10Z,13Z,16Z)); PC(18:3(9Z,12Z,15Z)/22:5(7Z,10Z,13Z,16Z,19Z)); PC(18:3(9Z,12Z,15Z)/22:6(4Z,7Z,10Z,13Z,16Z,19Z)); PC(18:3(9Z,12Z,15Z)/24:0); PC(18:3(9Z,12Z,15Z)/24:1(15Z)); PC(18:3(9Z,12Z,15Z)/P-16:0); PC(18:3(9Z,12Z,15Z)/P-18:0); PC(18:3(9Z,12Z,15Z)/P-18:1(11Z)); PC(18:3(9Z,12Z,15Z)/P-18:1(9Z)); PC(18:4(6Z,9Z,12Z,15Z)/14:0); PC(18:4(6Z,9Z,12Z,15Z)/14:1(9Z)); PC(18:4(6Z,9Z,12Z,15Z)/15:0); PC(18:4(6Z,9Z,12Z,15Z)/16:0); PC(18:4(6Z,9Z,12Z,15Z)/16:1(9Z)); PC(18:4(6Z,9Z,12Z,15Z)/18:0); PC(18:4(6Z,9Z,12Z,15Z)/18:1(11Z)); PC(18:4(6Z,9Z,12Z,15Z)/18:1(9Z)); PC(18:4(6Z,9Z,12Z,15Z)/18:2(9Z,12Z)); PC(18:4(6Z,9Z,12Z,15Z)/18:3(6Z,9Z,12Z)); PC(18:4(6Z,9Z,12Z,15Z)/18:3(9Z,12Z,15Z)); PC(18:4(6Z,9Z,12Z,15Z)/18:4(6Z,9Z,12Z,15Z)); PC(18:4(6Z,9Z,12Z,15Z)/20:0); PC(18:4(6Z,9Z,12Z,15Z)/20:1(11Z)); PC(18:4(6Z,9Z,12Z,15Z)/20:2(11Z,14Z)); PC(18:4(6Z,9Z,12Z,15Z)/20:3(5Z,8Z,11Z)); PC(18:4(6Z,9Z,12Z,15Z)/20:3(8Z,11Z,14Z)); PC(18:4(6Z,9Z,12Z,15Z)/20:4(5Z,8Z,11Z,14Z)); PC(18:4(6Z,9Z,12Z,15Z)/20:4(8Z,11Z,14Z,17Z)); PC(18:4(6Z,9Z,12Z,15Z)/20:5(5Z,8Z,11Z,14Z,17Z)); PC(18:4(6Z,9Z,12Z,15Z)/22:0); PC(18:4(6Z,9Z,12Z,15Z)/22:1(13Z)); PC(18:4(6Z,9Z,12Z,15Z)/22:2(13Z,16Z)); PC(18:4(6Z,9Z,12Z,15Z)/22:4(7Z,10Z,13Z,16Z)); PC(18:4(6Z,9Z,12Z,15Z)/22:5(4Z,7Z,10Z,13Z,16Z)); PC(18:4(6Z,9Z,12Z,15Z)/22:5(7Z,10Z,13Z,16Z,19Z)); PC(18:4(6Z,9Z,12Z,15Z)/22:6(4Z,7Z,10Z,13Z,16Z,19Z)); PC(18:4(6Z,9Z,12Z,15Z)/24:0); PC(18:4(6Z,9Z,12Z,15Z)/24:1(15Z)); PC(18:4(6Z,9Z,12Z,15Z)/P-16:0); PC(18:4(6Z,9Z,12Z,15Z)/P-18:0); PC(18:4(6Z,9Z,12Z,15Z)/P-18:1(11Z)); PC(18:4(6Z,9Z,12Z,15Z)/P-18:1(9Z)); PC(20:0/14:0); PC(20:0/14:1(9Z)); PC(20:0/15:0); PC(20:0/16:0); PC(20:0/16:1(9Z)); PC(20:0/18:0); PC(20:0/18:1(11Z)); PC(20:0/18:1(9Z)); PC(20:0/18:2(9Z,12Z)); PC(20:0/18:3(6Z,9Z,12Z)); PC(20:0/18:3(9Z,12Z,15Z)); PC(20:0/18:4(6Z,9Z,12Z,15Z)); PC(20:0/20:0); PC(20:0/20:1(11Z)); PC(20:0/20:2(11Z,14Z)); PC(20:0/20:3(5Z,8Z,11Z)); PC(20:0/20:3(8Z,11Z,14Z)); PC(20:0/20:4(5Z,8Z,11Z,14Z)); PC(20:0/20:4(8Z,11Z,14Z,17Z)); PC(20:0/20:5(5Z,8Z,11Z,14Z,17Z)); PC(20:0/22:0); PC(20:0/22:1(13Z)); PC(20:0/22:2(13Z,16Z)); PC(20:0/22:4(7Z,10Z,13Z,16Z)); PC(20:0/22:5(4Z,7Z,10Z,13Z,16Z)); PC(20:0/22:5(7Z,10Z,13Z,16Z,19Z)); PC(20:0/22:6(4Z,7Z,10Z,13Z,16Z,19Z)); PC(20:0/24:0); PC(20:0/24:1(15Z)); PC(20:0/P-16:0); PC(20:0/P-18:0); PC(20:0/P-18:1(11Z)); PC(20:0/P-18:1(9Z)); PC(20:1(11Z)/14:0); PC(20:1(11Z)/14:1(9Z)); PC(20:1(11Z)/15:0); PC(20:1(11Z)/16:0); PC(20:1(11Z)/16:1(9Z)); PC(20:1(11Z)/18:0); PC(20:1(11Z)/18:1(11Z)); PC(20:1(11Z)/18:1(9Z)); PC(20:1(11Z)/18:2(9Z,12Z)); PC(20:1(11Z)/18:3(6Z,9Z,12Z)); PC(20:1(11Z)/18:3(9Z,12Z,15Z)); PC(20:1(11Z)/18:4(6Z,9Z,12Z,15Z)); PC(20:1(11Z)/20:0); PC(20:1(11Z)/20:1(11Z)); PC(20:1(11Z)/20:2(11Z,14Z)); PC(20:1(11Z)/20:3(5Z,8Z,11Z)); PC(20:1(11Z)/20:3(8Z,11Z,14Z)); PC(20:1(11Z)/20:4(5Z,8Z,11Z,14Z)); PC(20:1(11Z)/20:4(8Z,11Z,14Z,17Z)); PC(20:1(11Z)/20:5(5Z,8Z,11Z,14Z,17Z)); PC(20:1(11Z)/22:0); PC(20:1(11Z)/22:1(13Z)); PC(20:1(11Z)/22:2(13Z,16Z)); PC(20:1(11Z)/22:4(7Z,10Z,13Z,16Z)); PC(20:1(11Z)/22:5(4Z,7Z,10Z,13Z,16Z)); PC(20:1(11Z)/22:5(7Z,10Z,13Z,16Z,19Z)); PC(20:1(11Z)/22:6(4Z,7Z,10Z,13Z,16Z,19Z)); PC(20:1(11Z)/24:0); PC(20:1(11Z)/24:1(15Z)); PC(20:1(11Z)/P-16:0); PC(20:1(11Z)/P-18:0); PC(20:1(11Z)/P-18:1(11Z)); PC(20:1(11Z)/P-18:1(9Z)); PC(20:2(11Z,14Z)/14:0); PC(20:2(11Z,14Z)/14:1(9Z)); PC(20:2(11Z,14Z)/15:0); PC(20:2(11Z,14Z)/16:0); PC(20:2(11Z,14Z)/16:1(9Z)); PC(20:2(11Z,14Z)/18:0); PC(20:2(11Z,14Z)/18:1(11Z)); PC(20:2(11Z,14Z)/18:1(9Z)); PC(20:2(11Z,14Z)/18:2(9Z,12Z)); PC(20:2(11Z,14Z)/18:3(6Z,9Z,12Z)); PC(20:2(11Z,14Z)/18:3(9Z,12Z,15Z)); PC(20:2(11Z,14Z)/18:4(6Z,9Z,12Z,15Z)); PC(20:2(11Z,14Z)/20:0); PC(20:2(11Z,14Z)/20:1(11Z)); PC(20:2(11Z,14Z)/20:2(11Z,14Z)); PC(20:2(11Z,14Z)/20:3(5Z,8Z,11Z)); PC(20:2(11Z,14Z)/20:3(8Z,11Z,14Z)); PC(20:2(11Z,14Z)/20:4(5Z,8Z,11Z,14Z)); PC(20:2(11Z,14Z)/20:4(8Z,11Z,14Z,17Z)); PC(20:2(11Z,14Z)/20:5(5Z,8Z,11Z,14Z,17Z)); PC(20:2(11Z,14Z)/22:0); PC(20:2(11Z,14Z)/22:1(13Z)); PC(20:2(11Z,14Z)/22:2(13Z,16Z)); PC(20:2(11Z,14Z)/22:4(7Z,10Z,13Z,16Z)); PC(20:2(11Z,14Z)/22:5(4Z,7Z,10Z,13Z,16Z)); PC(20:2(11Z,14Z)/22:5(7Z,10Z,13Z,16Z,19Z)); PC(20:2(11Z,14Z)/22:6(4Z,7Z,10Z,13Z,16Z,19Z)); PC(20:2(11Z,14Z)/24:0); PC(20:2(11Z,14Z)/24:1(15Z)); PC(20:2(11Z,14Z)/P-16:0); PC(20:2(11Z,14Z)/P-18:0); PC(20:2(11Z,14Z)/P-18:1(11Z)); PC(20:2(11Z,14Z)/P-18:1(9Z)); PC(20:3(5Z,8Z,11Z)/14:0); PC(20:3(5Z,8Z,11Z)/14:1(9Z)); PC(20:3(5Z,8Z,11Z)/15:0); PC(20:3(5Z,8Z,11Z)/16:0); PC(20:3(5Z,8Z,11Z)/16:1(9Z)); PC(20:3(5Z,8Z,11Z)/18:0); PC(20:3(5Z,8Z,11Z)/18:1(11Z)); PC(20:3(5Z,8Z,11Z)/18:1(9Z)); PC(20:3(5Z,8Z,11Z)/18:2(9Z,12Z)); PC(20:3(5Z,8Z,11Z)/18:3(6Z,9Z,12Z)); PC(20:3(5Z,8Z,11Z)/18:3(9Z,12Z,15Z)); PC(20:3(5Z,8Z,11Z)/18:4(6Z,9Z,12Z,15Z)); PC(20:3(5Z,8Z,11Z)/20:0); PC(20:3(5Z,8Z,11Z)/20:1(11Z)); PC(20:3(5Z,8Z,11Z)/20:2(11Z,14Z)); PC(20:3(5Z,8Z,11Z)/20:3(5Z,8Z,11Z)); PC(20:3(5Z,8Z,11Z)/20:3(8Z,11Z,14Z)); PC(20:3(5Z,8Z,11Z)/20:4(5Z,8Z,11Z,14Z)); PC(20:3(5Z,8Z,11Z)/20:4(8Z,11Z,14Z,17Z)); PC(20:3(5Z,8Z,11Z)/20:5(5Z,8Z,11Z,14Z,17Z)); PC(20:3(5Z,8Z,11Z)/22:0); PC(20:3(5Z,8Z,11Z)/22:1(13Z)); PC(20:3(5Z,8Z,11Z)/22:2(13Z,16Z)); PC(20:3(5Z,8Z,11Z)/22:4(7Z,10Z,13Z,16Z)); PC(20:3(5Z,8Z,11Z)/22:5(4Z,7Z,10Z,13Z,16Z)); PC(20:3(5Z,8Z,11Z)/22:5(7Z,10Z,13Z,16Z,19Z)); PC(20:3(5Z,8Z,11Z)/22:6(4Z,7Z,10Z,13Z,16Z,19Z)); PC(20:3(5Z,8Z,11Z)/24:0); PC(20:3(5Z,8Z,11Z)/24:1(15Z)); PC(20:3(5Z,8Z,11Z)/P-16:0); PC(20:3(5Z,8Z,11Z)/P-18:0); PC(20:3(5Z,8Z,11Z)/P-18:1(11Z)); PC(20:3(5Z,8Z,11Z)/P-18:1(9Z)); PC(20:3(8Z,11Z,14Z)/14:0); PC(20:3(8Z,11Z,14Z)/14:1(9Z)); PC(20:3(8Z,11Z,14Z)/15:0); PC(20:3(8Z,11Z,14Z)/16:0); PC(20:3(8Z,11Z,14Z)/16:1(9Z)); PC(20:3(8Z,11Z,14Z)/18:0); PC(20:3(8Z,11Z,14Z)/18:1(11Z)); PC(20:3(8Z,11Z,14Z)/18:1(9Z)); PC(20:3(8Z,11Z,14Z)/18:2(9Z,12Z)); PC(20:3(8Z,11Z,14Z)/18:3(6Z,9Z,12Z)); PC(20:3(8Z,11Z,14Z)/18:3(9Z,12Z,15Z)); PC(20:3(8Z,11Z,14Z)/18:4(6Z,9Z,12Z,15Z)); PC(20:3(8Z,11Z,14Z)/20:0); PC(20:3(8Z,11Z,14Z)/20:2(11Z,14Z)); PC(20:3(8Z,11Z,14Z)/20:3(5Z,8Z,11Z)); PC(20:3(8Z,11Z,14Z)/20:3(8Z,11Z,14Z)); PC(20:3(8Z,11Z,14Z)/20:4(5Z,8Z,11Z,14Z)); PC(20:3(8Z,11Z,14Z)/20:4(8Z,11Z,14Z,17Z)); PC(20:3(8Z,11Z,14Z)/20:5(5Z,8Z,11Z,14Z,17Z)); PC(20:3(8Z,11Z,14Z)/22:0); PC(20:3(8Z,11Z,14Z)/22:1(13Z)); PC(20:3(8Z,11Z,14Z)/22:2(13Z,16Z)); PC(20:3(8Z,11Z,14Z)/22:4(7Z,10Z,13Z,16Z)); PC(20:3(8Z,11Z,14Z)/22:5(4Z,7Z,10Z,13Z,16Z)); PC(20:3(8Z,11Z,14Z)/22:5(7Z,10Z,13Z,16Z,19Z)); PC(20:3(8Z,11Z,14Z)/22:6(4Z,7Z,10Z,13Z,16Z,19Z)); PC(20:3(8Z,11Z,14Z)/24:0); PC(20:3(8Z,11Z,14Z)/24:1(15Z)); PC(20:3(8Z,11Z,14Z)/P-16:0); PC(20:3(8Z,11Z,14Z)/P-18:0); PC(20:3(8Z,11Z,14Z)/P-18:1(11Z)); PC(20:3(8Z,11Z,14Z)/P-18:1(9Z)); PC(20:4(5Z,8Z,11Z,14Z)/14:0); PC(20:4(5Z,8Z,11Z,14Z)/14:1(9Z)); PC(20:4(5Z,8Z,11Z,14Z)/15:0); PC(20:4(5Z,8Z,11Z,14Z)/16:0); PC(20:4(5Z,8Z,11Z,14Z)/16:1(9Z)); PC(20:4(5Z,8Z,11Z,14Z)/18:0); PC(20:4(5Z,8Z,11Z,14Z)/18:1(11Z)); PC(20:4(5Z,8Z,11Z,14Z)/18:1(9Z)); PC(20:4(5Z,8Z,11Z,14Z)/18:2(9Z,12Z)); PC(20:4(5Z,8Z,11Z,14Z)/18:3(6Z,9Z,12Z)); PC(20:4(5Z,8Z,11Z,14Z)/18:3(9Z,12Z,15Z)); PC(20:4(5Z,8Z,11Z,14Z)/18:4(6Z,9Z,12Z,15Z)); PC(20:4(5Z,8Z,11Z,14Z)/20:0); PC(20:4(5Z,8Z,11Z,14Z)/20:1(11Z)); PC(20:4(5Z,8Z,11Z,14Z)/20:2(11Z,14Z)); PC(20:4(5Z,8Z,11Z,14Z)/20:3(5Z,8Z,11Z)); PC(20:4(5Z,8Z,11Z,14Z)/20:3(8Z,11Z,14Z)); PC(20:4(5Z,8Z,11Z,14Z)/20:4(5Z,8Z,11Z,14Z)); PC(20:4(5Z,8Z,11Z,14Z)/20:4(8Z,11Z,14Z,17Z)); PC(20:4(5Z,8Z,11Z,14Z)/20:5(5Z,8Z,11Z,14Z,17Z)); PC(20:4(5Z,8Z,11Z,14Z)/22:0); PC(20:4(5Z,8Z,11Z,14Z)/22:1(13Z)); PC(20:4(5Z,8Z,11Z,14Z)/22:2(13Z,16Z)); PC(20:4(5Z,8Z,11Z,14Z)/22:4(7Z,10Z,13Z,16Z)); PC(20:4(5Z,8Z,11Z,14Z)/22:5(4Z,7Z,10Z,13Z,16Z)); PC(20:4(5Z,8Z,11Z,14Z)/22:5(7Z,10Z,13Z,16Z,19Z)); PC(20:4(5Z,8Z,11Z,14Z)/22:6(4Z,7Z,10Z,13Z,16Z,19Z)); PC(20:4(5Z,8Z,11Z,14Z)/24:0); PC(20:4(5Z,8Z,11Z,14Z)/24:1(15Z)); PC(20:4(5Z,8Z,11Z,14Z)/P-16:0); PC(20:4(5Z,8Z,11Z,14Z)/P-18:0); PC(20:4(5Z,8Z,11Z,14Z)/P-18:1(11Z)); PC(20:4(5Z,8Z,11Z,14Z)/P-18:1(9Z)); PC(20:4(8Z,11Z,14Z,17Z)/14:0); PC(20:4(8Z,11Z,14Z,17Z)/14:1(9Z)); PC(20:4(8Z,11Z,14Z,17Z)/15:0); PC(20:4(8Z,11Z,14Z,17Z)/16:0); PC(20:4(8Z,11Z,14Z,17Z)/16:1(9Z)); PC(20:4(8Z,11Z,14Z,17Z)/18:0); PC(20:4(8Z,11Z,14Z,17Z)/18:1(11Z)); PC(20:4(8Z,11Z,14Z,17Z)/18:1(9Z)); PC(20:4(8Z,11Z,14Z,17Z)/18:2(9Z,12Z)); PC(20:4(8Z,11Z,14Z,17Z)/18:3(6Z,9Z,12Z)); PC(20:4(8Z,11Z,14Z,17Z)/18:3(9Z,12Z,15Z)); PC(20:4(8Z,11Z,14Z,17Z)/18:4(6Z,9Z,12Z,15Z)); PC(20:4(8Z,11Z,14Z,17Z)/20:0); PC(20:4(8Z,11Z,14Z,17Z)/20:1(11Z)); PC(20:4(8Z,11Z,14Z,17Z)/20:2(11Z,14Z)); PC(20:4(8Z,11Z,14Z,17Z)/20:3(5Z,8Z,11Z)); PC(20:4(8Z,11Z,14Z,17Z)/20:3(8Z,11Z,14Z)); PC(20:4(8Z,11Z,14Z,17Z)/20:4(5Z,8Z,11Z,14Z)); PC(20:4(8Z,11Z,14Z,17Z)/20:4(8Z,11Z,14Z,17Z)); PC(20:4(8Z,11Z,14Z,17Z)/20:5(5Z,8Z,11Z,14Z,17Z)); PC(20:4(8Z,11Z,14Z,17Z)/22:0); PC(20:4(8Z,11Z,14Z,17Z)/22:1(13Z)); PC(20:4(8Z,11Z,14Z,17Z)/22:2(13Z,16Z)); PC(20:4(8Z,11Z,14Z,17Z)/22:4(7Z,10Z,13Z,16Z)); PC(20:4(8Z,11Z,14Z,17Z)/22:5(4Z,7Z,10Z,13Z,16Z)); PC(20:4(8Z,11Z,14Z,17Z)/22:5(7Z,10Z,13Z,16Z,19Z)); PC(20:4(8Z,11Z,14Z,17Z)/22:6(4Z,7Z,10Z,13Z,16Z,19Z)); PC(20:4(8Z,11Z,14Z,17Z)/24:0); PC(20:4(8Z,11Z,14Z,17Z)/24:1(15Z)); PC(20:4(8Z,11Z,14Z,17Z)/P-16:0); PC(20:4(8Z,11Z,14Z,17Z)/P-18:0); PC(20:4(8Z,11Z,14Z,17Z)/P-18:1(11Z)); PC(20:4(8Z,11Z,14Z,17Z)/P-18:1(9Z)); PC(20:5(5Z,8Z,11Z,14Z,17Z)/14:0); PC(20:5(5Z,8Z,11Z,14Z,17Z)/14:1(9Z)); PC(20:5(5Z,8Z,11Z,14Z,17Z)/15:0); PC(20:5(5Z,8Z,11Z,14Z,17Z)/16:0); PC(20:5(5Z,8Z,11Z,14Z,17Z)/16:1(9Z)); PC(20:5(5Z,8Z,11Z,14Z,17Z)/18:0); PC(20:5(5Z,8Z,11Z,14Z,17Z)/18:1(11Z)); PC(20:5(5Z,8Z,11Z,14Z,17Z)/18:1(9Z)); PC(20:5(5Z,8Z,11Z,14Z,17Z)/18:2(9Z,12Z)); PC(20:5(5Z,8Z,11Z,14Z,17Z)/18:3(6Z,9Z,12Z)); PC(20:5(5Z,8Z,11Z,14Z,17Z)/18:3(9Z,12Z,15Z)); PC(20:5(5Z,8Z,11Z,14Z,17Z)/18:4(6Z,9Z,12Z,15Z)); PC(20:5(5Z,8Z,11Z,14Z,17Z)/20:0); PC(20:5(5Z,8Z,11Z,14Z,17Z)/20:1(11Z)); PC(20:5(5Z,8Z,11Z,14Z,17Z)/20:2(11Z,14Z)); PC(20:5(5Z,8Z,11Z,14Z,17Z)/20:3(5Z,8Z,11Z)); PC(20:5(5Z,8Z,11Z,14Z,17Z)/20:3(8Z,11Z,14Z)); PC(20:5(5Z,8Z,11Z,14Z,17Z)/20:4(5Z,8Z,11Z,14Z)); PC(20:5(5Z,8Z,11Z,14Z,17Z)/20:4(8Z,11Z,14Z,17Z)); PC(20:5(5Z,8Z,11Z,14Z,17Z)/20:5(5Z,8Z,11Z,14Z,17Z)); PC(20:5(5Z,8Z,11Z,14Z,17Z)/22:0); PC(20:5(5Z,8Z,11Z,14Z,17Z)/22:1(13Z)); PC(20:5(5Z,8Z,11Z,14Z,17Z)/22:2(13Z,16Z)); PC(20:5(5Z,8Z,11Z,14Z,17Z)/22:4(7Z,10Z,13Z,16Z)); PC(20:5(5Z,8Z,11Z,14Z,17Z)/22:5(4Z,7Z,10Z,13Z,16Z)); PC(20:5(5Z,8Z,11Z,14Z,17Z)/22:5(7Z,10Z,13Z,16Z,19Z)); PC(20:5(5Z,8Z,11Z,14Z,17Z)/22:6(4Z,7Z,10Z,13Z,16Z,19Z)); PC(20:5(5Z,8Z,11Z,14Z,17Z)/24:0); PC(20:5(5Z,8Z,11Z,14Z,17Z)/24:1(15Z)); PC(20:5(5Z,8Z,11Z,14Z,17Z)/P-16:0); PC(20:5(5Z,8Z,11Z,14Z,17Z)/P-18:0); PC(20:5(5Z,8Z,11Z,14Z,17Z)/P-18:1(11Z)); PC(20:5(5Z,8Z,11Z,14Z,17Z)/P-18:1(9Z)); PC(22:0/14:0); PC(22:0/14:1(9Z)); PC(22:0/15:0); PC(22:0/16:0); PC(22:0/16:1(9Z)); PC(22:0/18:0); PC(22:0/18:1(11Z)); PC(22:0/18:1(9Z)); PC(22:0/18:2(9Z,12Z)); PC(22:0/18:3(6Z,9Z,12Z)); PC(22:0/18:3(9Z,12Z,15Z)); PC(22:0/18:4(6Z,9Z,12Z,15Z)); PC(22:0/20:0); PC(22:0/20:1(11Z)); PC(22:0/20:2(11Z,14Z)); PC(22:0/20:3(5Z,8Z,11Z)); PC(22:0/20:3(8Z,11Z,14Z)); PC(22:0/20:4(5Z,8Z,11Z,14Z)); PC(22:0/20:4(8Z,11Z,14Z,17Z)); PC(22:0/20:5(5Z,8Z,11Z,14Z,17Z)); PC(22:0/22:0); PC(22:0/22:1(13Z)); PC(22:0/22:2(13Z,16Z)); PC(22:0/22:4(7Z,10Z,13Z,16Z)); PC(22:0/22:5(4Z,7Z,10Z,13Z,16Z)); PC(22:0/22:5(7Z,10Z,13Z,16Z,19Z)); PC(22:0/22:6(4Z,7Z,10Z,13Z,16Z,19Z)); PC(22:0/24:0); PC(22:0/24:1(15Z)); PC(22:0/P-16:0); PC(22:0/P-18:0); PC(22:0/P-18:1(11Z)); PC(22:0/P-18:1(9Z)); PC(22:1(13Z)/14:0); PC(22:1(13Z)/14:1(9Z)); PC(22:1(13Z)/15:0); PC(22:1(13Z)/16:0); PC(22:1(13Z)/16:1(9Z)); PC(22:1(13Z)/18:0); PC(22:1(13Z)/18:1(9Z)); PC(22:1(13Z)/18:2(9Z,12Z)); PC(22:1(13Z)/18:3(6Z,9Z,12Z)); PC(22:1(13Z)/18:3(9Z,12Z,15Z)); PC(22:1(13Z)/18:4(6Z,9Z,12Z,15Z)); PC(22:1(13Z)/20:0); PC(22:1(13Z)/20:1(11Z)); PC(22:1(13Z)/20:2(11Z,14Z)); PC(22:1(13Z)/20:3(5Z,8Z,11Z)); PC(22:1(13Z)/20:3(8Z,11Z,14Z)); PC(22:1(13Z)/20:4(5Z,8Z,11Z,14Z)); PC(22:1(13Z)/20:4(8Z,11Z,14Z,17Z)); PC(22:1(13Z)/20:5(5Z,8Z,11Z,14Z,17Z)); PC(22:1(13Z)/22:0); PC(22:1(13Z)/22:1(13Z)); PC(22:1(13Z)/22:2(13Z,16Z)); PC(22:1(13Z)/22:4(7Z,10Z,13Z,16Z)); PC(22:1(13Z)/22:5(4Z,7Z,10Z,13Z,16Z)); PC(22:1(13Z)/22:5(7Z,10Z,13Z,16Z,19Z)); PC(22:1(13Z)/22:6(4Z,7Z,10Z,13Z,16Z,19Z)); PC(22:1(13Z)/24:0); PC(22:1(13Z)/24:1(15Z)); PC(22:1(13Z)/P-16:0); PC(22:1(13Z)/P-18:0); PC(22:1(13Z)/P-18:1(11Z)); PC(22:1(13Z)/P-18:1(9Z)); PC(22:2(13Z,16Z)/14:0); PC(22:2(13Z,16Z)/14:1(9Z)); PC(22:2(13Z,16Z)/15:0); PC(22:2(13Z,16Z)/16:0); PC(22:2(13Z,16Z)/16:1(9Z)); PC(22:2(13Z,16Z)/18:0); PC(22:2(13Z,16Z)/18:1(11Z)); PC(22:2(13Z,16Z)/18:1(9Z)); PC(22:2(13Z,16Z)/18:2(9Z,12Z)); PC(22:2(13Z,16Z)/18:3(6Z,9Z,12Z)); PC(22:2(13Z,16Z)/18:3(9Z,12Z,15Z)); PC(22:2(13Z,16Z)/18:4(6Z,9Z,12Z,15Z)); PC(22:2(13Z,16Z)/20:0); PC(22:2(13Z,16Z)/20:1(11Z)); PC(22:2(13Z,16Z)/20:2(11Z,14Z)); PC(22:2(13Z,16Z)/20:3(5Z,8Z,11Z)); PC(22:2(13Z,16Z)/20:3(8Z,11Z,14Z)); PC(22:2(13Z,16Z)/20:4(5Z,8Z,11Z,14Z)); PC(22:2(13Z,16Z)/20:4(8Z,11Z,14Z,17Z)); PC(22:2(13Z,16Z)/20:5(5Z,8Z,11Z,14Z,17Z)); PC(22:2(13Z,16Z)/22:0); PC(22:2(13Z,16Z)/22:1(13Z)); PC(22:2(13Z,16Z)/22:2(13Z,16Z)); PC(22:2(13Z,16Z)/22:4(7Z,10Z,13Z,16Z)); PC(22:2(13Z,16Z)/22:5(4Z,7Z,10Z,13Z,16Z)); PC(22:2(13Z,16Z)/22:5(7Z,10Z,13Z,16Z,19Z)); PC(22:2(13Z,16Z)/22:6(4Z,7Z,10Z,13Z,16Z,19Z)); PC(22:2(13Z,16Z)/24:0); PC(22:2(13Z,16Z)/24:1(15Z)); PC(22:2(13Z,16Z)/P-16:0); PC(22:2(13Z,16Z)/P-18:0); PC(22:2(13Z,16Z)/P-18:1(11Z)); PC(22:2(13Z,16Z)/P-18:1(9Z)); PC(22:4(7Z,10Z,13Z,16Z)/14:0); PC(22:4(7Z,10Z,13Z,16Z)/14:1(9Z)); PC(22:4(7Z,10Z,13Z,16Z)/15:0); PC(22:4(7Z,10Z,13Z,16Z)/16:0); PC(22:4(7Z,10Z,13Z,16Z)/16:1(9Z)); PC(22:4(7Z,10Z,13Z,16Z)/18:0); PC(22:4(7Z,10Z,13Z,16Z)/18:1(11Z)); PC(22:4(7Z,10Z,13Z,16Z)/18:1(9Z)); PC(22:4(7Z,10Z,13Z,16Z)/18:2(9Z,12Z)); PC(22:4(7Z,10Z,13Z,16Z)/18:3(6Z,9Z,12Z)); PC(22:4(7Z,10Z,13Z,16Z)/18:3(9Z,12Z,15Z)); PC(22:4(7Z,10Z,13Z,16Z)/18:4(6Z,9Z,12Z,15Z)); PC(22:4(7Z,10Z,13Z,16Z)/20:0); PC(22:4(7Z,10Z,13Z,16Z)/20:1(11Z)); PC(22:4(7Z,10Z,13Z,16Z)/20:2(11Z,14Z)); PC(22:4(7Z,10Z,13Z,16Z)/20:3(5Z,8Z,11Z)); PC(22:4(7Z,10Z,13Z,16Z)/20:3(8Z,11Z,14Z)); PC(22:4(7Z,10Z,13Z,16Z)/20:4(5Z,8Z,11Z,14Z)); PC(22:4(7Z,10Z,13Z,16Z)/20:4(8Z,11Z,14Z,17Z)); PC(22:4(7Z,10Z,13Z,16Z)/20:5(5Z,8Z,11Z,14Z,17Z)); PC(22:4(7Z,10Z,13Z,16Z)/22:0); PC(22:4(7Z,10Z,13Z,16Z)/22:1(13Z)); PC(22:4(7Z,10Z,13Z,16Z)/22:2(13Z,16Z)); PC(22:4(7Z,10Z,13Z,16Z)/22:4(7Z,10Z,13Z,16Z)); PC(22:4(7Z,10Z,13Z,16Z)/22:5(4Z,7Z,10Z,13Z,16Z)); PC(22:4(7Z,10Z,13Z,16Z)/22:5(7Z,10Z,13Z,16Z,19Z)); PC(22:4(7Z,10Z,13Z,16Z)/22:6(4Z,7Z,10Z,13Z,16Z,19Z)); PC(22:4(7Z,10Z,13Z,16Z)/24:0); PC(22:4(7Z,10Z,13Z,16Z)/24:1(15Z)); PC(22:4(7Z,10Z,13Z,16Z)/P-16:0); PC(22:4(7Z,10Z,13Z,16Z)/P-18:0); PC(22:4(7Z,10Z,13Z,16Z)/P-18:1(11Z)); PC(22:4(7Z,10Z,13Z,16Z)/P-18:1(9Z)); PC(22:5(4Z,7Z,10Z,13Z,16Z)/14:0); PC(22:5(4Z,7Z,10Z,13Z,16Z)/14:1(9Z)); PC(22:5(4Z,7Z,10Z,13Z,16Z)/15:0); PC(22:5(4Z,7Z,10Z,13Z,16Z)/16:0); PC(22:5(4Z,7Z,10Z,13Z,16Z)/16:1(9Z)); PC(22:5(4Z,7Z,10Z,13Z,16Z)/18:0); PC(22:5(4Z,7Z,10Z,13Z,16Z)/18:1(11Z)); PC(22:5(4Z,7Z,10Z,13Z,16Z)/18:1(9Z)); PC(22:5(4Z,7Z,10Z,13Z,16Z)/18:2(9Z,12Z)); PC(22:5(4Z,7Z,10Z,13Z,16Z)/18:3(6Z,9Z,12Z)); PC(22:5(4Z,7Z,10Z,13Z,16Z)/18:3(9Z,12Z,15Z)); PC(22:5(4Z,7Z,10Z,13Z,16Z)/18:4(6Z,9Z,12Z,15Z)); PC(22:5(4Z,7Z,10Z,13Z,16Z)/20:0); PC(22:5(4Z,7Z,10Z,13Z,16Z)/20:1(11Z)); PC(22:5(4Z,7Z,10Z,13Z,16Z)/20:2(11Z,14Z)); PC(22:5(4Z,7Z,10Z,13Z,16Z)/20:3(5Z,8Z,11Z)); PC(22:5(4Z,7Z,10Z,13Z,16Z)/20:3(8Z,11Z,14Z)); PC(22:5(4Z,7Z,10Z,13Z,16Z)/20:4(5Z,8Z,11Z,14Z)); PC(22:5(4Z,7Z,10Z,13Z,16Z)/20:4(8Z,11Z,14Z,17Z)); PC(22:5(4Z,7Z,10Z,13Z,16Z)/20:5(5Z,8Z,11Z,14Z,17Z)); PC(22:5(4Z,7Z,10Z,13Z,16Z)/22:0); PC(22:5(4Z,7Z,10Z,13Z,16Z)/22:1(13Z)); PC(22:5(4Z,7Z,10Z,13Z,16Z)/22:2(13Z,16Z)); PC(22:5(4Z,7Z,10Z,13Z,16Z)/22:4(7Z,10Z,13Z,16Z)); PC(22:5(4Z,7Z,10Z,13Z,16Z)/22:5(4Z,7Z,10Z,13Z,16Z)); PC(22:5(4Z,7Z,10Z,13Z,16Z)/22:5(7Z,10Z,13Z,16Z,19Z)); PC(22:5(4Z,7Z,10Z,13Z,16Z)/22:6(4Z,7Z,10Z,13Z,16Z,19Z)); PC(22:5(4Z,7Z,10Z,13Z,16Z)/24:0); PC(22:5(4Z,7Z,10Z,13Z,16Z)/24:1(15Z)); PC(22:5(4Z,7Z,10Z,13Z,16Z)/P-16:0); PC(22:5(4Z,7Z,10Z,13Z,16Z)/P-18:0); PC(22:5(4Z,7Z,10Z,13Z,16Z)/P-18:1(11Z)); PC(22:5(4Z,7Z,10Z,13Z,16Z)/P-18:1(9Z)); PC(22:5(7Z,10Z,13Z,16Z,19Z)/14:0); PC(22:5(7Z,10Z,13Z,16Z,19Z)/14:1(9Z)); PC(22:5(7Z,10Z,13Z,16Z,19Z)/15:0); PC(22:5(7Z,10Z,13Z,16Z,19Z)/16:0); PC(22:5(7Z,10Z,13Z,16Z,19Z)/16:1(9Z)); PC(22:5(7Z,10Z,13Z,16Z,19Z)/18:0); PC(22:5(7Z,10Z,13Z,16Z,19Z)/18:1(11Z)); PC(22:5(7Z,10Z,13Z,16Z,19Z)/18:1(9Z)); PC(22:5(7Z,10Z,13Z,16Z,19Z)/18:2(9Z,12Z)); PC(22:5(7Z,10Z,13Z,16Z,19Z)/18:3(6Z,9Z,12Z)); PC(22:5(7Z,10Z,13Z,16Z,19Z)/18:3(9Z,12Z,15Z)); PC(22:5(7Z,10Z,13Z,16Z,19Z)/18:4(6Z,9Z,12Z,15Z)); PC(22:5(7Z,10Z,13Z,16Z,19Z)/20:0); PC(22:5(7Z,10Z,13Z,16Z,19Z)/20:1(11Z)); PC(22:5(7Z,10Z,13Z,16Z,19Z)/20:2(11Z,14Z)); PC(22:5(7Z,10Z,13Z,16Z,19Z)/20:3(5Z,8Z,11Z)); PC(22:5(7Z,10Z,13Z,16Z,19Z)/20:3(8Z,11Z,14Z)); PC(22:5(7Z,10Z,13Z,16Z,19Z)/20:4(5Z,8Z,11Z,14Z)); PC(22:5(7Z,10Z,13Z,16Z,19Z)/20:4(8Z,11Z,14Z,17Z)); PC(22:5(7Z,10Z,13Z,16Z,19Z)/20:5(5Z,8Z,11Z,14Z,17Z)); PC(22:5(7Z,10Z,13Z,16Z,19Z)/22:0); PC(22:5(7Z,10Z,13Z,16Z,19Z)/22:1(13Z)); PC(22:5(7Z,10Z,13Z,16Z,19Z)/22:2(13Z,16Z)); PC(22:5(7Z,10Z,13Z,16Z,19Z)/22:4(7Z,10Z,13Z,16Z)); PC(22:5(7Z,10Z,13Z,16Z,19Z)/22:5(4Z,7Z,10Z,13Z,16Z)); PC(22:5(7Z,10Z,13Z,16Z,19Z)/22:5(7Z,10Z,13Z,16Z,19Z)); PC(22:5(7Z,10Z,13Z,16Z,19Z)/22:6(4Z,7Z,10Z,13Z,16Z,19Z)); PC(22:5(7Z,10Z,13Z,16Z,19Z)/24:0); PC(22:5(7Z,10Z,13Z,16Z,19Z)/24:1(15Z)); PC(22:5(7Z,10Z,13Z,16Z,19Z)/P-16:0); PC(22:5(7Z,10Z,13Z,16Z,19Z)/P-18:0); PC(22:5(7Z,10Z,13Z,16Z,19Z)/P-18:1(11Z)); PC(22:5(7Z,10Z,13Z,16Z,19Z)/P-18:1(9Z)); PC(22:6(4Z,7Z,10Z,13Z,16Z,19Z)/14:0); PC(22:6(4Z,7Z,10Z,13Z,16Z,19Z)/14:1(9Z)); PC(22:6(4Z,7Z,10Z,13Z,16Z,19Z)/15:0); PC(22:6(4Z,7Z,10Z,13Z,16Z,19Z)/16:0); PC(22:6(4Z,7Z,10Z,13Z,16Z,19Z)/16:1(9Z)); PC(22:6(4Z,7Z,10Z,13Z,16Z,19Z)/18:0); PC(22:6(4Z,7Z,10Z,13Z,16Z,19Z)/18:1(11Z)); PC(22:6(4Z,7Z,10Z,13Z,16Z,19Z)/18:1(9Z)); PC(22:6(4Z,7Z,10Z,13Z,16Z,19Z)/18:2(9Z,12Z)); PC(22:6(4Z,7Z,10Z,13Z,16Z,19Z)/18:3(6Z,9Z,12Z)); PC(22:6(4Z,7Z,10Z,13Z,16Z,19Z)/18:3(9Z,12Z,15Z)); PC(22:6(4Z,7Z,10Z,13Z,16Z,19Z)/18:4(6Z,9Z,12Z,15Z)); PC(22:6(4Z,7Z,10Z,13Z,16Z,19Z)/20:0); PC(22:6(4Z,7Z,10Z,13Z,16Z,19Z)/20:1(11Z)); PC(22:6(4Z,7Z,10Z,13Z,16Z,19Z)/20:2(11Z,14Z)); PC(22:6(4Z,7Z,10Z,13Z,16Z,19Z)/20:3(5Z,8Z,11Z)); PC(22:6(4Z,7Z,10Z,13Z,16Z,19Z)/20:3(8Z,11Z,14Z)); PC(22:6(4Z,7Z,10Z,13Z,16Z,19Z)/20:4(5Z,8Z,11Z,14Z)); PC(22:6(4Z,7Z,10Z,13Z,16Z,19Z)/20:4(8Z,11Z,14Z,17Z)); PC(22:6(4Z,7Z,10Z,13Z,16Z,19Z)/20:5(5Z,8Z,11Z,14Z,17Z)); PC(22:6(4Z,7Z,10Z,13Z,16Z,19Z)/22:0); PC(22:6(4Z,7Z,10Z,13Z,16Z,19Z)/22:1(13Z)); PC(22:6(4Z,7Z,10Z,13Z,16Z,19Z)/22:2(13Z,16Z)); PC(22:6(4Z,7Z,10Z,13Z,16Z,19Z)/22:4(7Z,10Z,13Z,16Z)); PC(22:6(4Z,7Z,10Z,13Z,16Z,19Z)/22:5(4Z,7Z,10Z,13Z,16Z)); PC(22:6(4Z,7Z,10Z,13Z,16Z,19Z)/22:5(7Z,10Z,13Z,16Z,19Z)); PC(22:6(4Z,7Z,10Z,13Z,16Z,19Z)/22:6(4Z,7Z,10Z,13Z,16Z,19Z)); PC(22:6(4Z,7Z,10Z,13Z,16Z,19Z)/24:0); PC(22:6(4Z,7Z,10Z,13Z,16Z,19Z)/24:1(15Z)); PC(22:6(4Z,7Z,10Z,13Z,16Z,19Z)/P-16:0); PC(22:6(4Z,7Z,10Z,13Z,16Z,19Z)/P-18:0); PC(22:6(4Z,7Z,10Z,13Z,16Z,19Z)/P-18:1(11Z)); PC(22:6(4Z,7Z,10Z,13Z,16Z,19Z)/P-18:1(9Z)); PC(24:0/14:0); PC(24:0/14:1(9Z)); PC(24:0/15:0); PC(24:0/16:0); PC(24:0/16:1(9Z)); PC(24:0/18:0); PC(24:0/18:1(11Z)); PC(24:0/18:1(9Z)); PC(24:0/18:2(9Z,12Z)); PC(24:0/18:3(6Z,9Z,12Z)); PC(24:0/18:3(9Z,12Z,15Z)); PC(24:0/18:4(6Z,9Z,12Z,15Z)); PC(24:0/20:0); PC(24:0/20:1(11Z)); PC(24:0/20:2(11Z,14Z)); PC(24:0/20:3(5Z,8Z,11Z)); PC(24:0/20:3(8Z,11Z,14Z)); PC(24:0/20:4(5Z,8Z,11Z,14Z)); PC(24:0/20:4(8Z,11Z,14Z,17Z)); PC(24:0/20:5(5Z,8Z,11Z,14Z,17Z)); PC(24:0/22:0); PC(24:0/22:1(13Z)); PC(24:0/22:2(13Z,16Z)); PC(24:0/22:4(7Z,10Z,13Z,16Z)); PC(24:0/22:5(4Z,7Z,10Z,13Z,16Z)); PC(24:0/22:5(7Z,10Z,13Z,16Z,19Z)); PC(24:0/22:6(4Z,7Z,10Z,13Z,16Z,19Z)); PC(24:0/24:0); PC(24:0/24:1(15Z)); PC(24:0/P-16:0); PC(24:0/P-18:0); PC(24:0/P-18:1(11Z)); PC(24:0/P-18:1(9Z)); PC(24:1(15Z)/14:0); PC(24:1(15Z)/14:1(9Z)); PC(24:1(15Z)/15:0); PC(24:1(15Z)/16:0); PC(24:1(15Z)/16:1(9Z)); PC(24:1(15Z)/18:0); PC(24:1(15Z)/18:1(11Z)); PC(24:1(15Z)/18:1(9Z)); PC(24:1(15Z)/18:2(9Z,12Z)); PC(24:1(15Z)/18:3(6Z,9Z,12Z)); PC(24:1(15Z)/18:3(9Z,12Z,15Z)); PC(24:1(15Z)/18:4(6Z,9Z,12Z,15Z)); PC(24:1(15Z)/20:0); PC(24:1(15Z)/20:1(11Z)); PC(24:1(15Z)/20:2(11Z,14Z)); PC(24:1(15Z)/20:3(5Z,8Z,11Z)); PC(24:1(15Z)/20:3(8Z,11Z,14Z)); PC(24:1(15Z)/20:4(5Z,8Z,11Z,14Z)); PC(24:1(15Z)/20:4(8Z,11Z,14Z,17Z)); PC(24:1(15Z)/20:5(5Z,8Z,11Z,14Z,17Z)); PC(24:1(15Z)/22:0); PC(24:1(15Z)/22:1(13Z)); PC(24:1(15Z)/22:2(13Z,16Z)); PC(24:1(15Z)/22:4(7Z,10Z,13Z,16Z)); PC(24:1(15Z)/22:5(4Z,7Z,10Z,13Z,16Z)); PC(24:1(15Z)/22:5(7Z,10Z,13Z,16Z,19Z)); PC(24:1(15Z)/22:6(4Z,7Z,10Z,13Z,16Z,19Z)); PC(24:1(15Z)/24:0); PC(24:1(15Z)/24:1(15Z)); PC(24:1(15Z)/P-16:0); PC(24:1(15Z)/P-18:0); PC(24:1(15Z)/P-18:1(11Z)); PC(24:1(15Z)/P-18:1(9Z)); PC(O-16:0/18:2(9Z,12Z)); PC(20:3(8Z,11Z,14Z)/20:1(11Z)); PC(22:1(13Z)/18:1(11Z)); PC(P-16:0/14:0); PC(P-16:0/14:1(9Z)); PC(P-16:0/15:0); PC(P-16:0/16:0); PC(P-16:0/16:1(9Z)); PC(P-16:0/18:0); PC(P-16:0/18:1(11Z)); PC(P-16:0/18:1(9Z)); PC(P-16:0/18:2(9Z,12Z)); PC(P-16:0/18:3(6Z,9Z,12Z)); PC(P-16:0/18:3(9Z,12Z,15Z)); PC(P-16:0/18:4(6Z,9Z,12Z,15Z)); PC(P-16:0/20:0); PC(P-16:0/20:1(11Z)); PC(P-16:0/20:2(11Z,14Z)); PC(P-16:0/20:3(5Z,8Z,11Z)); PC(P-16:0/20:3(8Z,11Z,14Z)); PC(P-16:0/20:4(5Z,8Z,11Z,14Z)); PC(P-16:0/20:4(8Z,11Z,14Z,17Z)); PC(P-16:0/20:5(5Z,8Z,11Z,14Z,17Z)); PC(P-16:0/22:0); PC(P-16:0/22:1(13Z)); PC(P-16:0/22:2(13Z,16Z)); PC(P-16:0/22:4(7Z,10Z,13Z,16Z)); PC(P-16:0/22:5(4Z,7Z,10Z,13Z,16Z)); PC(P-16:0/22:5(7Z,10Z,13Z,16Z,19Z)); PC(P-16:0/22:6(4Z,7Z,10Z,13Z,16Z,19Z)); PC(P-16:0/24:0); PC(P-16:0/24:1(15Z)); PC(P-18:0/14:0); PC(P-18:0/14:1(9Z)); PC(P-18:0/15:0); PC(P-18:0/16:0); PC(P-18:0/16:1(9Z)); PC(P-18:0/18:0); PC(P-18:0/18:1(11Z)); PC(P-18:0/18:1(9Z)); PC(P-18:0/18:2(9Z,12Z)); PC(P-18:0/18:3(6Z,9Z,12Z)); PC(P-18:0/18:3(9Z,12Z,15Z)); PC(P-18:0/18:4(6Z,9Z,12Z,15Z)); PC(P-18:0/20:0); PC(P-18:0/20:1(11Z)); PC(P-18:0/20:2(11Z,14Z)); PC(P-18:0/20:3(5Z,8Z,11Z)); PC(P-18:0/20:3(8Z,11Z,14Z)); PC(P-18:0/20:4(5Z,8Z,11Z,14Z)); PC(P-18:0/20:4(8Z,11Z,14Z,17Z)); PC(P-18:0/20:5(5Z,8Z,11Z,14Z,17Z)); PC(P-18:0/22:0); PC(P-18:0/22:1(13Z)); PC(P-18:0/22:2(13Z,16Z)); PC(P-18:0/22:4(7Z,10Z,13Z,16Z)); PC(P-18:0/22:5(4Z,7Z,10Z,13Z,16Z)); PC(P-18:0/22:5(7Z,10Z,13Z,16Z,19Z)); PC(P-18:0/22:6(4Z,7Z,10Z,13Z,16Z,19Z)); PC(P-18:0/24:0); PC(P-18:0/24:1(15Z)); PC(P-18:1(11Z)/14:0); PC(P-18:1(11Z)/14:1(9Z)); PC(P-18:1(11Z)/15:0); PC(P-18:1(11Z)/16:0); PC(P-18:1(11Z)/16:1(9Z)); PC(P-18:1(11Z)/18:0); PC(P-18:1(11Z)/18:1(11Z)); PC(P-18:1(11Z)/18:1(9Z)); PC(P-18:1(11Z)/18:2(9Z,12Z)); PC(P-18:1(11Z)/18:3(6Z,9Z,12Z)); PC(P-18:1(11Z)/18:3(9Z,12Z,15Z)); PC(P-18:1(11Z)/18:4(6Z,9Z,12Z,15Z)); PC(P-18:1(11Z)/20:0); PC(P-18:1(11Z)/20:1(11Z)); PC(P-18:1(11Z)/20:2(11Z,14Z)); PC(P-18:1(11Z)/20:3(5Z,8Z,11Z)); PC(P-18:1(11Z)/20:3(8Z,11Z,14Z)); PC(P-18:1(11Z)/20:4(5Z,8Z,11Z,14Z)); PC(P-18:1(11Z)/20:4(8Z,11Z,14Z,17Z)); PC(P-18:1(11Z)/20:5(5Z,8Z,11Z,14Z,17Z)); PC(P-18:1(11Z)/22:0); PC(P-18:1(11Z)/22:1(13Z)); PC(P-18:1(11Z)/22:2(13Z,16Z)); PC(P-18:1(11Z)/22:4(7Z,10Z,13Z,16Z)); PC(P-18:1(11Z)/22:5(4Z,7Z,10Z,13Z,16Z)); PC(P-18:1(11Z)/22:5(7Z,10Z,13Z,16Z,19Z)); PC(P-18:1(11Z)/22:6(4Z,7Z,10Z,13Z,16Z,19Z)); PC(P-18:1(11Z)/24:0); PC(P-18:1(11Z)/24:1(15Z)); PC(P-18:1(9Z)/14:0); PC(P-18:1(9Z)/14:1(9Z)); PC(P-18:1(9Z)/15:0); PC(P-18:1(9Z)/16:0); PC(P-18:1(9Z)/16:1(9Z)); PC(P-18:1(9Z)/18:0); PC(P-18:1(9Z)/18:1(11Z)); PC(P-18:1(9Z)/18:1(9Z)); PC(P-18:1(9Z)/18:2(9Z,12Z)); PC(P-18:1(9Z)/18:3(6Z,9Z,12Z))